Rubrobacter_xylanophilus_DSM_9941_SEED_model (yw595/SEED): Reactions with no subsystem (part 1 of 3)
Organism: Rubrobacter xylanophilus DSM 9941
546 reactions and 324 genes.

1. L-methionine S-oxide transport via ABC system
   H2O [cytosol] + ATP [cytosol] + L-Methionine S-oxide [extracellular] → ADP [cytosol] + Phosphate [cytosol] + H+ [cytosol] + L-Methionine S-oxide [cytosol]
   Genes: peg.775

2. L-methionine:oxidized-thioredoxin S-oxidoreductase, EC 1.8.4.13
   H2O + L-Methionine + trdox ⇌ L-Methionine S-oxide + trdrd  (cytosol)
   Genes: peg.2503

3. hydrogen peroxide reductase (thioredoxin), EC 1.11.1.-
   H2O2 + trdrd → 2 H2O + trdox  (cytosol)
   Genes: (peg.2006) or (peg.2235) or (peg.919)

4. Ribonucleotide reductase: CTP, EC 1.17.4.2
   CTP + trdrd → H2O + dCTP + trdox  (cytosol)
   Genes: GAPFILLING

5. Biomass
   35.2379 H2O + 40.0531 ATP + 0.0100817 NAD + 0.0100817 NADP + 0.0100817 CoA + 0.0100817 FAD + 0.0100817 Pyridoxal phosphate + 0.0100817 S-Adenosyl-L-methionine + 0.303346 L-Glutamate + 0.0100817 Mn2+ + 0.475734 Glycine + 0.0100817 Zn2+ + 0.310965 L-Alanine + 0.0655116 GTP + 0.376206 L-Lysine + 0.172388 L-Aspartate + 0.0100817 GSH + 0.0100817 Sulfate + 0.224771 L-Arginine + 0.0403616 CTP + 0.303346 L-Glutamine + 0.251915 L-Serine + 0.0100817 TPP + 0.0100817 Cu2+ + 0.13191 L-Methionine + 0.0436068 UTP + 0.0100817 Ca2+ + 0.0633359 L-Tryptophan + 0.20477 L-Phenylalanine + 0.129053 L-Tyrosine + 0.0661932 L-Cysteine + 0.0100817 Tetrahydrofolate + 0.0100817 Cl- + 0.403826 L-Leucine + 0.00581652 dATP + 0.0100817 Putrescine + 0.095242 L-Histidine + 0.18715 L-Proline + 0.172388 L-Asparagine + 0.0100817 Co2+ + 0.357634 L-Valine + 0.217152 L-Threonine + 0.0100817 Calomide + 0.0100817 10-Formyltetrahydrofolate + 0.0100817 K+ + 0.0100817 Riboflavin + 0.0138849 dGTP + 0.0100817 Mg_Mg + 0.0100817 Spermidine + 0.314298 L-Isoleucine + 0.0100817 5-Methyltetrahydrofolate + 0.0138849 dCTP + 0.00581652 TTP + 0.00185936 Bactoprenyl diphosphate + 0.0100817 Fe2+ + 0.0100817 fe3 + 0.00185936 tcam + 0.0100817 ACP + 0.0100817 2-Demethylmenaquinone 8 + 0.0100817 Menaquinone 8 + 0.0100817 Ubiquinone-8 + 0.00185936 Peptidoglycan polymer (n subunits) + 0.00185936 glycerol teichoic acid (n=45), linked, unsubstituted + 0.00185936 glycerol teichoic acid (n=45), linked, D-ala substituted + 0.00185936 glycerol teichoic acid (n=45), linked, glucose substituted + 0.00185936 Stearoyllipoteichoic acid (n=24), linked, unsubstituted + 0.00185936 Isoheptadecanoyllipoteichoic acid (n=24), linked, unsubstituted + 0.00185936 Anteisoheptadecanoyllipoteichoic acid (n=24), linked, unsubstituted + 0.00185936 Stearoyllipoteichoic acid (n=24), linked, glucose substituted + 0.00185936 Isoheptadecanoyllipoteichoic acid (n=24), linked, glucose substituted + 0.00185936 Anteisoheptadecanoyllipoteichoic acid (n=24), linked, glucose substituted + 0.00185936 Stearoyllipoteichoic acid (n=24), linked, N-acetyl-D-glucosamine + 0.00185936 Isoheptadecanoyllipoteichoic acid (n=24), linked, N-acetyl-D-glucosamine + 0.00185936 Anteisoheptadecanoyllipoteichoic acid (n=24), linked, N-acetyl-D-glucosamine + 0.00185936 Stearoyllipoteichoic acid (n=24), linked, D-alanine substituted + 0.00185936 Isoheptadecanoyllipoteichoic acid (n=24), linked, D-alanine substituted + 0.00185936 Anteisoheptadecanoyllipoteichoic acid (n=24), linked, D-alanine substituted + Protein biosynthesis + DNA replication + RNA transcription → 40 ADP + 39.9899 Phosphate + 0.163419 PPi + 40 H+ + 0.0100817 Dimethylbenzimidazole + 0.0100817 Cobinamide + Biomass + 0.0100817 apo-ACP + 0.00743743 Peptidoglycan polymer (n-1 subunits)  (cytosol)
   Genes: UNIVERSAL

6. [Acyl-carrier-protein] 4'-pantetheine-phosphohydrolase, EC 3.1.4.14
   H2O + ACP ⇌ Phosphopantetheine + apo-ACP  (cytosol)
   Genes: GAPFILLING

7. Peptidoglycan subunit synthesis
   Undecaprenyl-diphospho-N-acetylmuramoyl--N-acetylglucosamine-L-ala-D-glu-meso-2-6-diaminopimeloyl-D-ala-D-ala + Peptidoglycan polymer (n-1 subunits) ⇌ Bactoprenyl diphosphate + Peptidoglycan polymer (n subunits)  (cytosol)
   Genes: (peg.1018) or (peg.1201) or (peg.2019)

8. Teichoic acid (unsubstituted) export, EC 3.6.3.40
   Prenol-45n teichoic acid + Peptidoglycan polymer (n-1 subunits) ⇌ Undecaprenylphosphate + glycerol teichoic acid (n=45), linked, unsubstituted  (cytosol)
   Genes: INITIALGAPFILLING

9. UDPMurAc(oyl-L-Ala-D-gamma-Glu-L-Lys-D-Ala-D-Ala):undecaprenyl-, EC 2.7.8.13
   Undecaprenylphosphate + UDPMurAc(oyl-L-Ala-D-gamma-Glu-L-Lys-D-Ala-D-Ala) ⇌ UMP + MurAc(oyl-L-Ala-D-gamma-Glu-L-Lys-D-Ala-D-Ala)-diphospho- undecaprenol  (cytosol)
   Genes: peg.1376

10. ATP:nucleoside-phosphate phosphotransferase, EC 2.7.4.4
   ATP + UMP ⇌ ADP + UDP  (cytosol)
   Genes: peg.1287

11. UDPMurAc(oyl-L-Ala-D-gamma-Glu-L-Lys-D-Ala-D-Ala):undecaprenyl-, EC 2.7.8.13
   Undecaprenylphosphate + UDP-N-acetylmuramoyl-L-alanyl-D-glutamyl-6-carboxy-L-lysyl-D-alanyl- D-alanine ⇌ UMP + Undecaprenyl-diphospho-N-acetylmuramoyl-L-alanyl-D-glutamyl-meso-2-6-diaminopimeloyl-D-alanyl-D-alanine  (cytosol)
   Genes: peg.1376

12. UDP-N-acetylglucosamine:undecaprenylphosphate N-acetylglucosamine -1-phosphate transferase, EC 2.7.8.33
   UDP-N-acetylglucosamine + Undecaprenylphosphate ⇌ UMP + Undecaprenyl diphospho N-acetyl-glucosamine  (cytosol)
   Genes: INITIALGAPFILLING

13. TECA4S
   H2O + 30 UDP-glucose + 30 UDP-N-acetyl-D-galactosamine ⇌ 30 UDP + 30 UMP + tcam  (cytosol)
   Genes: INITIALGAPFILLING

14. UDP-N-acetyl-D-mannosamine:N-acetyl-beta-D-, EC 2.4.1.187
   UDP-N-acetyl-D-mannosamine + Undecaprenyl diphospho N-acetyl-glucosamine ⇌ UDP + N-Acetyl-beta-D-mannosaminyl-1,4-N-acetyl-D- glucosaminyldiphosphoundecaprenol  (cytosol)
   Genes: peg.2349

15. CDP-glycerol:poly(glycerophosphate) glycerophosphotransferase, EC 2.7.8.12
   45 CDPglycerol + N-Acetyl-beta-D-mannosaminyl-1,4-N-acetyl-D- glucosaminyldiphosphoundecaprenol ⇌ 45 CMP + Prenol-45n teichoic acid  (cytosol)
   Genes: INITIALGAPFILLING

16. D-alanine-poly(phosphoribitol) ligase, EC 6.1.1.13
   45 ATP + 45 D-Alanine + Prenol-45n teichoic acid → 45 PPi + 45 AMP + Prenol-45n teichoic acid-alanine substituted  (cytosol)
   Genes: INITIALGAPFILLING

17. Teichoic acid (D-alanine substituted) export, EC 3.6.3.40
   Prenol-45n teichoic acid-alanine substituted + Peptidoglycan polymer (n-1 subunits) ⇌ Undecaprenylphosphate + glycerol teichoic acid (n=45), linked, D-ala substituted  (cytosol)
   Genes: INITIALGAPFILLING

18. Teichoic acid (glucose substituted) export, EC 3.6.3.40
   Prenol-45n teichoic acid-glucose substituted + Peptidoglycan polymer (n-1 subunits) ⇌ Undecaprenylphosphate + glycerol teichoic acid (n=45), linked, glucose substituted  (cytosol)
   Genes: INITIALGAPFILLING

19. Poly(glycerol-phosphate) alpha-glucosyltransferase, EC 2.4.1.52
   45 UDP-glucose + Prenol-45n teichoic acid ⇌ 45 UDP + Prenol-45n teichoic acid-glucose substituted  (cytosol)
   Genes: INITIALGAPFILLING

20. UDP-N-acetylglucosamine-N-acetylmuramyl-(pentapeptide)pyrophosphoryl-undecaprenol N-acetylglucosamine transferase, EC 2.4.1.227
   UDP-N-acetylglucosamine + Undecaprenyl-diphospho-N-acetylmuramoyl-L-alanyl-D-glutamyl-meso-2-6-diaminopimeloyl-D-alanyl-D-alanine ⇌ UDP + Undecaprenyl-diphospho-N-acetylmuramoyl--N-acetylglucosamine-L-ala-D-glu-meso-2-6-diaminopimeloyl-D-ala-D-ala  (cytosol)
   Genes: peg.1373

21. Undecaprenyl-diphospho-N-acetylmuramoyl-(N-acetylglucosamine)-, EC 6.3.1.2
   ATP + NH3 + Undecaprenyl-diphospho-N-acetylmuramoyl--N-acetylglucosamine-L-ala-D-glu-meso-2-6-diaminopimeloyl-D-ala-D-ala → ADP + Phosphate + H+ + Undecaprenyl-diphospho-N-acetylmuramoyl-(N-acetylglucosamine)-L-alanyl-D-glutaminyl-meso-2,6-diaminopimeloyl-D-alanyl-D-alanine  (cytosol)
   Genes: peg.1034

22. UDP-N-acetylglucosamine-N-acetylmuramyl-(pentapeptide)pyrophosphoryl-undecaprenol N-acetylglucosamine transferase, EC 2.4.1.227
   UDP-N-acetylglucosamine + MurAc(oyl-L-Ala-D-gamma-Glu-L-Lys-D-Ala-D-Ala)-diphospho- undecaprenol ⇌ UDP + Undecaprenyl-diphospho-N-acetylmuramoyl-(N-acetylglucosamine)-L-alanyl-gamma-D-glutamyl-L-lysyl-D-alanyl-D-alanine  (cytosol)
   Genes: peg.1373

23. Undecaprenyl-diphospho-N-acetylmuramoyl-(N-acetylglucosamine)-, EC 6.3.1.2
   ATP + NH3 + Undecaprenyl-diphospho-N-acetylmuramoyl-(N-acetylglucosamine)-L-alanyl-gamma-D-glutamyl-L-lysyl-D-alanyl-D-alanine → ADP + Phosphate + H+ + Undecaprenyl-diphospho-N-acetylmuramoyl-(N-acetylglucosamine)-L-alanyl-D-isoglutaminyl-L-lysyl-D-alanyl-D-alanine  (cytosol)
   Genes: peg.1034

24. succinate dehyrdogenase
   FADH2 + Ubiquinone-8 → FAD + Ubiquinol-8  (cytosol)
   Genes: peg.11 and peg.12

25. Butyro-betaine ABC transport
   H2O [cytosol] + ATP [cytosol] + Butyro-betaine [extracellular] → ADP [cytosol] + Phosphate [cytosol] + H+ [cytosol] + Butyro-betaine [cytosol]
   Genes: (peg.1426) or (peg.2251)

26. arsenobetaine transport in via ABC system
   H2O [cytosol] + ATP [cytosol] + ARSENOBETAINE [extracellular] → ADP [cytosol] + Phosphate [cytosol] + H+ [cytosol] + ARSENOBETAINE [cytosol]
   Genes: (peg.1426) or (peg.2251)

27. arsenobetaine transport in via proton symport
   H+ [extracellular] + ARSENOBETAINE [extracellular] ⇌ H+ [cytosol] + ARSENOBETAINE [cytosol]
   Genes: peg.685

28. (S)-Hydroxyhexanoyl-CoA hydro-lyase, EC 4.2.1.17
   (S)-Hydroxyhexanoyl-CoA ⇌ H2O + (2E)-Hexenoyl-CoA  (cytosol)
   Genes: (peg.1596) or (peg.1809) or (peg.1994) or (peg.2048) or (peg.2155) or (peg.344)

29. acyl-CoA dehydrogenase (hexanoyl-CoA), EC 1.3.99.3
   NADH + H+ + (2E)-Hexenoyl-CoA → NAD + Hexanoyl-CoA  (cytosol)
   Genes: peg.2183

30. NADPH:NAD+ oxidoreductase (B-specific), EC 1.6.1.2
   NAD + NADPH ⇌ NADH + NADP  (cytosol)
   Genes: peg.2576 and peg.2577 and peg.2578

31. FACOAL170(ISO), EC 6.2.1.3
   ATP + CoA + H+ + fa11 → PPi + AMP + fa11coa  (cytosol)
   Genes: (peg.1587) or (peg.1671) or (peg.1815) or (peg.2046) or (peg.2090) or (peg.2160) or (peg.326) or (peg.342 and peg.343)

32. isoheptadecanoyl-1-acylglycerol-3-phosphate O-acyltransferase, EC 2.3.1.51
   fa11coa + 1-isoheptadecanoyl-sn-glycerol 3-phosphate → CoA + 1,2-diisoheptadecanoyl-sn-glycerol 3-phosphate  (cytosol)
   Genes: peg.1324

33. isoheptadecanoyl-phosphatidate cytidylyltransferase, EC 2.7.7.41
   CTP + 1,2-diisoheptadecanoyl-sn-glycerol 3-phosphate ⇌ PPi + CDP-1,2-diisoheptadecanoylglycerol  (cytosol)
   Genes: peg.1290

34. isoheptadecanoyl-CDPdiacylglycerol:sn-glycerol-3-phosphate 3-phosphatidyltransferase, EC 2.7.8.5
   Glycerol-3-phosphate + CDP-1,2-diisoheptadecanoylglycerol ⇌ CMP + Diisoheptadecanoylphosphatidylglycerophosphate  (cytosol)
   Genes: (peg.1116) or (peg.1322) or (peg.2615)

35. isoheptadecanoyl-Diacylglycerol kinase, EC 2.7.1.107
   ATP + 1,2-Diisoheptadecanoyl-sn-glycerol ⇌ ADP + 1,2-diisoheptadecanoyl-sn-glycerol 3-phosphate  (cytosol)
   Genes: peg.1386

36. isoheptadecanoyl-glycerol-3-phosphate O-acyltransferase, EC 2.3.1.15
   Glycerol-3-phosphate + fa11coa → CoA + 1-isoheptadecanoyl-sn-glycerol 3-phosphate  (cytosol)
   Genes: peg.1265 and peg.1865

37. 15-methyl-hexa-decanoyl-ACP:[acyl-carrier-protein] transferase, EC 2.3.1.0
   CoA + 15-methyl-hexa-decanoyl-ACP ⇌ fa11coa + ACP  (cytosol)
   Genes: (peg.1267) or (peg.2674)

38. 2-methylpropionyl-CoA:[acyl-carrier-protein] transferase, EC 2.3.1.0
   Isobutyryl-CoA + ACP ⇌ CoA + isobutyryl-ACP  (cytosol)
   Genes: (peg.1267) or (peg.2674)

39. 2-methylpropionyl-ACP:malonyl-[acyl-carrier-protein] C-acyltransferase (decarboxylating), EC 2.3.1.0
   H+ + Malonyl-acyl-carrierprotein- + isobutyryl-ACP → CO2 + ACP + 4-methyl-3-oxo-pentanoyl-ACP  (cytosol)
   Genes: (peg.1266 and peg.1271) or (peg.1266 and peg.991)

40. 2-methylbutanoyl-CoA:[acyl-carrier-protein] transferase, EC 2.3.1.0
   2-Methylbutyryl-CoA + ACP ⇌ CoA + 2-methylbutyryl-ACP  (cytosol)
   Genes: (peg.1267) or (peg.2674)

41. 4-methyl-3-oxo-hexanoyl-ACP:malonyl-[acyl-carrier-protein] C-acyltransferase (decarboxylating), EC 2.3.1.0
   H+ + Malonyl-acyl-carrierprotein- + 2-methylbutyryl-ACP → CO2 + ACP + 4-methyl-3-oxo-hexanoyl-ACP  (cytosol)
   Genes: (peg.1266 and peg.1271) or (peg.1266 and peg.991)

42. 3-methylbutanoyl-CoA:[acyl-carrier-protein] transferase, EC 2.3.1.0
   Isovaleryl-CoA + ACP ⇌ CoA + isovaleryl-ACP  (cytosol)
   Genes: (peg.1267) or (peg.2674)

43. 3-methylbutanoyl-ACP:malonyl-[acyl-carrier-protein] C-acyltransferase (decarboxylating), EC 2.3.1.0
   H+ + Malonyl-acyl-carrierprotein- + isovaleryl-ACP → CO2 + ACP + 5-methyl-3-oxo-hexanoyl-ACP  (cytosol)
   Genes: (peg.1266 and peg.1271) or (peg.1266 and peg.991)

44. 14-methyl-pentadecanoyl-ACP:[acyl-carrier-protein] transferase, EC 2.3.1.0
   CoA + 14-methyl-pentadecanoyl-ACP ⇌ fa6coa + ACP  (cytosol)
   Genes: (peg.1267) or (peg.2674)

45. isohexadecanoyl-1-acylglycerol-3-phosphate O-acyltransferase, EC 2.3.1.51
   fa6coa + 1-isohexadecanoyl-sn-glycerol 3-phosphate → CoA + 1,2-diisohexadecanoyl-sn-glycerol 3-phosphate  (cytosol)
   Genes: peg.1324

46. isohexadecanoyl-phosphatidate cytidylyltransferase, EC 2.7.7.41
   CTP + 1,2-diisohexadecanoyl-sn-glycerol 3-phosphate ⇌ PPi + CDP-1,2-diisohexadecanoylglycerol  (cytosol)
   Genes: peg.1290

47. isohexadecanoyl-CDPdiacylglycerol:sn-glycerol-3-phosphate 3-phosphatidyltransferase, EC 2.7.8.5
   Glycerol-3-phosphate + CDP-1,2-diisohexadecanoylglycerol ⇌ CMP + Diisohexadecanoylphosphatidylglycerophosphate  (cytosol)
   Genes: (peg.1116) or (peg.1322) or (peg.2615)

48. isohexadecanoyl-Diacylglycerol kinase, EC 2.7.1.107
   ATP + 1,2-Diisohexadecanoyl-sn-glycerol ⇌ ADP + 1,2-diisohexadecanoyl-sn-glycerol 3-phosphate  (cytosol)
   Genes: peg.1386

49. isohexadecanoyl-glycerol-3-phosphate O-acyltransferase, EC 2.3.1.15
   Glycerol-3-phosphate + fa6coa → CoA + 1-isohexadecanoyl-sn-glycerol 3-phosphate  (cytosol)
   Genes: peg.1265 and peg.1865

50. 12-methyl-tridecanoyl-ACP:[acyl-carrier-protein] transferase, EC 2.3.1.0
   CoA + 12-methyl-tridecanoyl-ACP ⇌ fa1coa + ACP  (cytosol)
   Genes: (peg.1267) or (peg.2674)

51. isotetradecanoyl-glycerol-3-phosphate O-acyltransferase, EC 2.3.1.15
   Glycerol-3-phosphate + fa1coa → CoA + 1-isotetradecanoyl-sn-glycerol 3-phosphate  (cytosol)
   Genes: peg.1265 and peg.1865

52. isotetradecanoyl-1-acylglycerol-3-phosphate O-acyltransferase, EC 2.3.1.51
   fa1coa + 1-isotetradecanoyl-sn-glycerol 3-phosphate → CoA + 1,2-diisotetradecanoyl-sn-glycerol 3-phosphate  (cytosol)
   Genes: peg.1324

53. isotetradecanoyl-Diacylglycerol kinase, EC 2.7.1.107
   ATP + 1,2-Diisotetradecanoyl-sn-glycerol ⇌ ADP + 1,2-diisotetradecanoyl-sn-glycerol 3-phosphate  (cytosol)
   Genes: peg.1386

54. isotetradecanoyl-phosphatidate cytidylyltransferase, EC 2.7.7.41
   CTP + 1,2-diisotetradecanoyl-sn-glycerol 3-phosphate ⇌ PPi + CDP-1,2-diisotetradecanoylglycerol  (cytosol)
   Genes: peg.1290

55. isotetradecanoyl-CDPdiacylglycerol:sn-glycerol-3-phosphate 3-phosphatidyltransferase, EC 2.7.8.5
   Glycerol-3-phosphate + CDP-1,2-diisotetradecanoylglycerol ⇌ CMP + Diisotetradecanoylphosphatidylglycerophosphate  (cytosol)
   Genes: (peg.1116) or (peg.1322) or (peg.2615)

56. tetradecanoyl-ACP:[acyl-carrier-protein] transferase, EC 2.3.1.1
   CoA + Myristoyl-ACP ⇌ Myristoyl-CoA + ACP  (cytosol)
   Genes: (peg.1267) or (peg.2674)

57. myristoyl-glycerol-3-phosphate O-acyltransferase, EC 2.3.1.15
   Glycerol-3-phosphate + Myristoyl-CoA → CoA + 1-tetradecanoyl-sn-glycerol 3-phosphate  (cytosol)
   Genes: peg.1265 and peg.1865

58. 1-tetradecanoyl-sn-glycerol 3-phosphate O-acyltransferase (n-C14:0), EC 2.3.1.51
   Myristoyl-ACP + 1-tetradecanoyl-sn-glycerol 3-phosphate → ACP + 1,2-ditetradecanoyl-sn-glycerol 3-phosphate  (cytosol)
   Genes: peg.1324

59. hexadecanoyl-ACP:[acyl-carrier-protein] transferase, EC 2.3.1.2
   CoA + hexadecanoyl-acp ⇌ Palmitoyl-CoA + ACP  (cytosol)
   Genes: (peg.1267) or (peg.2674)

60. palmitoyl-glycerol-3-phosphate O-acyltransferase, EC 2.3.1.15
   Glycerol-3-phosphate + Palmitoyl-CoA → CoA + 1-hexadecanoyl-sn-glycerol 3-phosphate  (cytosol)
   Genes: peg.1265 and peg.1865

61. palmitoyl-1-acylglycerol-3-phosphate O-acyltransferase, EC 2.3.1.51
   Palmitoyl-CoA + 1-hexadecanoyl-sn-glycerol 3-phosphate → CoA + 1,2-dihexadecanoyl-sn-glycerol 3-phosphate  (cytosol)
   Genes: peg.1324

62. diacylglycerol kinase (n-C16:0), EC 2.7.1.107
   ATP + 1,2-Diacyl-sn-glycerol dihexadecanoyl ⇌ ADP + 1,2-dihexadecanoyl-sn-glycerol 3-phosphate  (cytosol)
   Genes: peg.1386

63. CDP-diacylglycerol synthetase (n-C16:0), EC 2.7.7.41
   CTP + 1,2-dihexadecanoyl-sn-glycerol 3-phosphate ⇌ PPi + CDP-1,2-dihexadecanoylglycerol  (cytosol)
   Genes: peg.1290

64. Phosphatidylglycerol synthase (n-C16:0), EC 2.7.8.5
   Glycerol-3-phosphate + CDP-1,2-dihexadecanoylglycerol ⇌ CMP + Phosphatidylglycerophosphate dihexadecanoyl  (cytosol)
   Genes: (peg.1116) or (peg.1322) or (peg.2615)

65. 1-hexadecanoyl-sn-glycerol 3-phosphate O-acyltransferase (n-C16:0), EC 2.3.1.51
   Palmitoyl-ACP + 1-hexadecanoyl-sn-glycerol 3-phosphate → ACP + 1,2-dihexadecanoyl-sn-glycerol 3-phosphate  (cytosol)
   Genes: peg.1324

66. 13-methyl-tetra-decanoyl-ACP:[acyl-carrier-protein] transferase, EC 2.3.1.0
   CoA + 13-methyl-tetra-decanoyl-ACP ⇌ fa3coa + ACP  (cytosol)
   Genes: (peg.1267) or (peg.2674)

67. isopentadecanoyl-1-acylglycerol-3-phosphate O-acyltransferase, EC 2.3.1.51
   fa3coa + 1-isopentadecanoyl-sn-glycerol 3-phosphate → CoA + 1,2-diisopentadecanoyl-sn-glycerol 3-phosphate  (cytosol)
   Genes: peg.1324

68. isopentadecanoyl-Diacylglycerol kinase, EC 2.7.1.107
   ATP + 1,2-Diisopentadecanoyl-sn-glycerol ⇌ ADP + 1,2-diisopentadecanoyl-sn-glycerol 3-phosphate  (cytosol)
   Genes: peg.1386

69. isopentadecanoyl-phosphatidate cytidylyltransferase, EC 2.7.7.41
   CTP + 1,2-diisopentadecanoyl-sn-glycerol 3-phosphate ⇌ PPi + CDP-1,2-diisopentadecanoylglycerol  (cytosol)
   Genes: peg.1290

70. isopentadecanoyl-CDPdiacylglycerol:sn-glycerol-3-phosphate 3-phosphatidyltransferase, EC 2.7.8.5
   Glycerol-3-phosphate + CDP-1,2-diisopentadecanoylglycerol ⇌ CMP + Diisopentadecanoylphosphatidylglycerophosphate  (cytosol)
   Genes: (peg.1116) or (peg.1322) or (peg.2615)

71. isopentadecanoyl-glycerol-3-phosphate O-acyltransferase, EC 2.3.1.15
   Glycerol-3-phosphate + fa3coa → CoA + 1-isopentadecanoyl-sn-glycerol 3-phosphate  (cytosol)
   Genes: peg.1265 and peg.1865

72. 14-methyl-hexa-decanoyl-ACP:[acyl-carrier-protein] transferase, EC 2.3.1.0
   CoA + 14-methyl-hexa-decanoyl-ACP ⇌ fa12coa + ACP  (cytosol)
   Genes: (peg.1267) or (peg.2674)

73. anteisoheptadecanoyl-1-acylglycerol-3-phosphate O-acyltransferase, EC 2.3.1.51
   fa12coa + 1-anteisoheptadecanoyl-sn-glycerol 3-phosphate → CoA + 1,2-dianteisoheptadecanoyl-sn-glycerol 3-phosphate  (cytosol)
   Genes: peg.1324

74. anteisoheptadecanoyl-Diacylglycerol kinase, EC 2.7.1.107
   ATP + 1,2-Dianteisoheptadecanoyl-sn-glycerol ⇌ ADP + 1,2-dianteisoheptadecanoyl-sn-glycerol 3-phosphate  (cytosol)
   Genes: peg.1386

75. anteisoheptadecanoyl-phosphatidate cytidylyltransferase, EC 2.7.7.41
   CTP + 1,2-dianteisoheptadecanoyl-sn-glycerol 3-phosphate ⇌ PPi + CDP-1,2-dianteisoheptadecanoylglycerol  (cytosol)
   Genes: peg.1290

76. anteisoheptadecanoyl-CDPdiacylglycerol:sn-glycerol-3-phosphate 3-phosphatidyltransferase, EC 2.7.8.5
   Glycerol-3-phosphate + CDP-1,2-dianteisoheptadecanoylglycerol ⇌ CMP + Dianteisoheptadecanoylphosphatidylglycerophosphate  (cytosol)
   Genes: (peg.1116) or (peg.1322) or (peg.2615)

77. anteisoheptadecanoyl-glycerol-3-phosphate O-acyltransferase, EC 2.3.1.15
   Glycerol-3-phosphate + fa12coa → CoA + 1-anteisoheptadecanoyl-sn-glycerol 3-phosphate  (cytosol)
   Genes: peg.1265 and peg.1865

78. 12-methyl-tetra-decanoyl-ACP:[acyl-carrier-protein] transferase, EC 2.3.1.0
   CoA + 12-methyl-tetra-decanoyl-ACP ⇌ fa4coa + ACP  (cytosol)
   Genes: (peg.1267) or (peg.2674)

79. anteisopentadecanoyl-glycerol-3-phosphate O-acyltransferase, EC 2.3.1.15
   Glycerol-3-phosphate + fa4coa → CoA + 1-anteisopentadecanoyl-sn-glycerol 3-phosphate  (cytosol)
   Genes: peg.1265 and peg.1865

80. anteisopentadecanoyl-1-acylglycerol-3-phosphate O-acyltransferase, EC 2.3.1.51
   fa4coa + 1-anteisopentadecanoyl-sn-glycerol 3-phosphate → CoA + 1,2-dianteisopentadecanoyl-sn-glycerol 3-phosphate  (cytosol)
   Genes: peg.1324

81. anteisopentadecanoyl-Diacylglycerol kinase, EC 2.7.1.107
   ATP + 1,2-Dianteisopentadecanoyl-sn-glycerol ⇌ ADP + 1,2-dianteisopentadecanoyl-sn-glycerol 3-phosphate  (cytosol)
   Genes: peg.1386

82. anteisopentadecanoyl-phosphatidate cytidylyltransferase, EC 2.7.7.41
   CTP + 1,2-dianteisopentadecanoyl-sn-glycerol 3-phosphate ⇌ PPi + CDP-1,2-dianteisopentadecanoylglycerol  (cytosol)
   Genes: peg.1290

83. anteisopentadecanoyl-CDPdiacylglycerol:sn-glycerol-3-phosphate 3-phosphatidyltransferase, EC 2.7.8.5
   Glycerol-3-phosphate + CDP-1,2-dianteisopentadecanoylglycerol ⇌ CMP + Dianteisopentadecanoylphosphatidylglycerophosphate  (cytosol)
   Genes: (peg.1116) or (peg.1322) or (peg.2615)

84. stearyl-ACP:[acyl-carrier-protein] transferase, EC 2.3.1.3
   CoA + Octodecanoyl-ACP ⇌ strcoa + ACP  (cytosol)
   Genes: (peg.1267) or (peg.2674)

85. stearoyl-1-acylglycerol-3-phosphate O-acyltransferase, EC 2.3.1.51
   strcoa + 1-octadecanoyl-sn-glycerol 3-phosphate → CoA + 1,2-dioctadecanoyl-sn-glycerol 3-phosphate  (cytosol)
   Genes: peg.1324

86. CDP-diacylglycerol synthetase (n-C18:0), EC 2.7.7.41
   CTP + 1,2-dioctadecanoyl-sn-glycerol 3-phosphate ⇌ PPi + CDP-1,2-dioctadecanoylglycerol  (cytosol)
   Genes: peg.1290

87. Phosphatidylglycerol synthase (n-C18:0), EC 2.7.8.5
   Glycerol-3-phosphate + CDP-1,2-dioctadecanoylglycerol ⇌ CMP + Phosphatidylglycerophosphate dioctadecanoyl  (cytosol)
   Genes: (peg.1116) or (peg.1322) or (peg.2615)

88. diacylglycerol kinase (n-C18:0), EC 2.7.1.107
   ATP + 1,2-Diacyl-sn-glycerol dioctadecanoyl ⇌ ADP + 1,2-dioctadecanoyl-sn-glycerol 3-phosphate  (cytosol)
   Genes: peg.1386

89. stearoyl-glycerol-3-phosphate O-acyltransferase, EC 2.3.1.15
   Glycerol-3-phosphate + strcoa → CoA + 1-octadecanoyl-sn-glycerol 3-phosphate  (cytosol)
   Genes: peg.1265 and peg.1865

90. 1-octadecanoyl-sn-glycerol 3-phosphate O-acyltransferase (n-C18:0), EC 2.3.1.51
   Octadecanoyl-ACP + 1-octadecanoyl-sn-glycerol 3-phosphate → ACP + 1,2-dioctadecanoyl-sn-glycerol 3-phosphate  (cytosol)
   Genes: peg.1324

91. CDP-diacylglycerol synthetase (n-C14:0), EC 2.7.7.41
   CTP + 1,2-ditetradecanoyl-sn-glycerol 3-phosphate ⇌ PPi + CDP-1,2-ditetradecanoylglycerol  (cytosol)
   Genes: peg.1290

92. Phosphatidylglycerol synthase (n-C14:0), EC 2.7.8.5
   Glycerol-3-phosphate + CDP-1,2-ditetradecanoylglycerol ⇌ CMP + Phosphatidylglycerophosphate ditetradecanoyl  (cytosol)
   Genes: (peg.1116) or (peg.1322) or (peg.2615)

93. diacylglycerol kinase (n-C14:0), EC 2.7.1.107
   ATP + 1,2-Diacyl-sn-glycerol ditetradecanoyl ⇌ ADP + 1,2-ditetradecanoyl-sn-glycerol 3-phosphate  (cytosol)
   Genes: peg.1386

94. myristoyl-1-acylglycerol-3-phosphate O-acyltransferase, EC 2.3.1.51
   Myristoyl-CoA + 1-tetradecanoyl-sn-glycerol 3-phosphate → CoA + 1,2-ditetradecanoyl-sn-glycerol 3-phosphate  (cytosol)
   Genes: peg.1324

95. 5-methyl-3-oxo-hexanoyl-ACP:NADP+ oxidoreductase, EC 1.1.1.0
   NADPH + H+ + 5-methyl-3-oxo-hexanoyl-ACP ⇌ NADP + 5-methyl-3-hydroxy-hexanoyl-ACP  (cytosol)
   Genes: (peg.1269) or (peg.2042) or (peg.2102) or (peg.2123) or (peg.504) or (peg.567)

96. 5-methyl-3-hydroxy-hexanoyl-ACP hydro-lyase, EC 4.2.1.0
   5-methyl-3-hydroxy-hexanoyl-ACP ⇌ H2O + 5-methyl-trans-hex-2-enoyl-ACP  (cytosol)
   Genes: peg.1268

97. 5-methyl-trans-hex-2-enoyl-ACP:NADP+ oxidoreductase (A-specific), EC 1.3.1.0
   NADPH + H+ + 5-methyl-trans-hex-2-enoyl-ACP → NADP + 5-methyl-hexanoyl-ACP  (cytosol)
   Genes: peg.2643

98. 5-methyl-hexanoyl-ACP:malonyl-[acyl-carrier-protein] C-acyltransferase (decarboxylating), EC 2.3.1.0
   H+ + Malonyl-acyl-carrierprotein- + 5-methyl-hexanoyl-ACP → CO2 + ACP + 7-methyl-3-oxo-octanoyl-ACP  (cytosol)
   Genes: (peg.1266 and peg.1271) or (peg.1266 and peg.991)

99. 7-methyl-3-oxo-octanoyl-ACP:NADP+ oxidoreductase, EC 1.1.1.0
   NADPH + H+ + 7-methyl-3-oxo-octanoyl-ACP ⇌ NADP + 7-methyl-3-hydroxy-octanoyl-ACP  (cytosol)
   Genes: (peg.1269) or (peg.2042) or (peg.2102) or (peg.2123) or (peg.504) or (peg.567)

100. 7-methyl-3-hydroxy-octanoyl-ACP hydro-lyase, EC 4.2.1.0
   7-methyl-3-hydroxy-octanoyl-ACP ⇌ H2O + 7-methyl-trans-oct-2-enoyl-ACP  (cytosol)
   Genes: peg.1268

101. 7-methyl-trans-oct-2-enoyl-ACP:NADP+ oxidoreductase (A-specific), EC 1.3.1.0
   NADPH + H+ + 7-methyl-trans-oct-2-enoyl-ACP → NADP + 7-methyl-octanoyl-ACP  (cytosol)
   Genes: peg.2643

102. 7-methyl-octanoyl-ACP:malonyl-[acyl-carrier-protein] C-acyltransferase (decarboxylating), EC 2.3.1.0
   H+ + Malonyl-acyl-carrierprotein- + 7-methyl-octanoyl-ACP → CO2 + ACP + 9-methyl-3-oxo-decanoyl-ACP  (cytosol)
   Genes: (peg.1266 and peg.1271) or (peg.1266 and peg.991)

103. 9-methyl-3-oxo-decanoyl-ACP:NADP+ oxidoreductase, EC 1.1.1.0
   NADPH + H+ + 9-methyl-3-oxo-decanoyl-ACP ⇌ NADP + 9-methyl-3-hydroxy-decanoyl-ACP  (cytosol)
   Genes: (peg.1269) or (peg.2042) or (peg.2102) or (peg.2123) or (peg.504) or (peg.567)

104. 9-methyl-3-hydroxy-decanoyl-ACP hydro-lyase, EC 4.2.1.0
   9-methyl-3-hydroxy-decanoyl-ACP ⇌ H2O + 9-methyl-trans-dec-2-enoyl-ACP  (cytosol)
   Genes: peg.1268

105. 9-methyl-trans-dec-2-enoyl-ACP:NAD+ oxidoreductase (A-specific), EC 1.3.1.0
   NADH + H+ + 9-methyl-trans-dec-2-enoyl-ACP → NAD + 9-methyl-decanoyl-ACP  (cytosol)
   Genes: peg.780

106. 9-methyl-decanoyl-ACP:malonyl-[acyl-carrier-protein] C-acyltransferase (decarboxylating), EC 2.3.1.0
   H+ + Malonyl-acyl-carrierprotein- + 9-methyl-decanoyl-ACP → CO2 + ACP + 11-methyl-3-oxo-dodecanoyl-ACP  (cytosol)
   Genes: (peg.1266 and peg.1271) or (peg.1266 and peg.991)

107. 11-methyl-3-oxo-dodecanoyl-ACP:NADP+ oxidoreductase, EC 1.1.1.0
   NADPH + H+ + 11-methyl-3-oxo-dodecanoyl-ACP ⇌ NADP + 11-methyl-3-hydroxy-dodecanoyl-ACP  (cytosol)
   Genes: (peg.1269) or (peg.2042) or (peg.2102) or (peg.2123) or (peg.504) or (peg.567)

108. 11-methyl-3-hydroxy-dodecanoyl-ACP hydro-lyase, EC 4.2.1.0
   11-methyl-3-hydroxy-dodecanoyl-ACP ⇌ H2O + 11-methyl-trans-dodec-2-enoyl-ACP  (cytosol)
   Genes: peg.1268

109. 11-methyl-trans-dodec-2-enoyl-ACP:NAD+ oxidoreductase (A-specific), EC 1.3.1.0
   NADH + H+ + 11-methyl-trans-dodec-2-enoyl-ACP → NAD + 11-methyl-dodecanoyl-ACP  (cytosol)
   Genes: peg.780

110. 11-methyl-dodecanoyl-ACP:malonyl-[acyl-carrier-protein] C-acyltransferase (decarboxylating), EC 2.3.1.0
   H+ + Malonyl-acyl-carrierprotein- + 11-methyl-dodecanoyl-ACP → CO2 + ACP + 13-methyl-3-oxo-tetra-decanoyl-ACP  (cytosol)
   Genes: (peg.1266 and peg.1271) or (peg.1266 and peg.991)

111. 13-methyl-3-oxo-tetra-decanoyl-ACP:NADP+ oxidoreductase, EC 1.1.1.0
   NADPH + H+ + 13-methyl-3-oxo-tetra-decanoyl-ACP ⇌ NADP + 13-methyl-3-hydroxy-tetra-decanoyl-ACP  (cytosol)
   Genes: (peg.1269) or (peg.2042) or (peg.2102) or (peg.2123) or (peg.504) or (peg.567)

112. 13-methyl-3-hydroxy-tetra-decanoyl-ACP hydro-lyase, EC 4.2.1.0
   13-methyl-3-hydroxy-tetra-decanoyl-ACP ⇌ H2O + 13-methyl-trans-tetra-dec-2-enoyl-ACP  (cytosol)
   Genes: peg.1268

113. 13-methyl-trans-tetra-dec-2-enoyl-ACP:NADP+ oxidoreductase (A-specific), EC 1.3.1.0
   NADPH + H+ + 13-methyl-trans-tetra-dec-2-enoyl-ACP → NADP + 13-methyl-tetra-decanoyl-ACP  (cytosol)
   Genes: peg.2643

114. 13-methyl-tetra-decanoyl-ACP:malonyl-[acyl-carrier-protein] C-acyltransferase (decarboxylating), EC 2.3.1.0
   H+ + Malonyl-acyl-carrierprotein- + 13-methyl-tetra-decanoyl-ACP → CO2 + ACP + 15-methyl-3-oxo-hexa-decanoyl-ACP  (cytosol)
   Genes: (peg.1266 and peg.1271) or (peg.1266 and peg.991)

115. 15-methyl-3-oxo-hexa-decanoyl-ACP:NADP+ oxidoreductase, EC 1.1.1.0
   NADPH + H+ + 15-methyl-3-oxo-hexa-decanoyl-ACP ⇌ NADP + 15-methyl-3-hydroxy-hexa-decanoyl-ACP  (cytosol)
   Genes: (peg.1269) or (peg.2042) or (peg.2102) or (peg.2123) or (peg.504) or (peg.567)

116. 15-methyl-3-hydroxy-hexa-decanoyl-ACP hydro-lyase, EC 4.2.1.0
   15-methyl-3-hydroxy-hexa-decanoyl-ACP ⇌ H2O + 15-methyl-trans-hexa-dec-2-enoyl-ACP  (cytosol)
   Genes: peg.1268

117. 15-methyl-trans-hexa-dec-2-enoyl-ACP:NAD+ oxidoreductase (A-specific), EC 1.3.1.0
   NADH + H+ + 15-methyl-trans-hexa-dec-2-enoyl-ACP → NAD + 15-methyl-hexa-decanoyl-ACP  (cytosol)
   Genes: peg.780

118. 15-methyl-trans-hexa-dec-2-enoyl-ACP:NADP+ oxidoreductase (A-specific), EC 1.3.1.0
   NADPH + H+ + 15-methyl-trans-hexa-dec-2-enoyl-ACP → NADP + 15-methyl-hexa-decanoyl-ACP  (cytosol)
   Genes: peg.2643

119. 13-methyl-trans-tetra-dec-2-enoyl-ACP:NAD+ oxidoreductase (A-specific), EC 1.3.1.0
   NADH + H+ + 13-methyl-trans-tetra-dec-2-enoyl-ACP → NAD + 13-methyl-tetra-decanoyl-ACP  (cytosol)
   Genes: peg.780

120. 11-methyl-trans-dodec-2-enoyl-ACP:NADP+ oxidoreductase (A-specific), EC 1.3.1.0
   NADPH + H+ + 11-methyl-trans-dodec-2-enoyl-ACP → NADP + 11-methyl-dodecanoyl-ACP  (cytosol)
   Genes: peg.2643

121. 9-methyl-trans-dec-2-enoyl-ACP:NADP+ oxidoreductase (A-specific), EC 1.3.1.0
   NADPH + H+ + 9-methyl-trans-dec-2-enoyl-ACP → NADP + 9-methyl-decanoyl-ACP  (cytosol)
   Genes: peg.2643

122. 7-methyl-trans-oct-2-enoyl-ACP:NAD+ oxidoreductase (A-specific), EC 1.3.1.0
   NADH + H+ + 7-methyl-trans-oct-2-enoyl-ACP → NAD + 7-methyl-octanoyl-ACP  (cytosol)
   Genes: peg.780

123. 5-methyl-trans-hex-2-enoyl-ACP:NAD+ oxidoreductase (A-specific), EC 1.3.1.0
   NADH + H+ + 5-methyl-trans-hex-2-enoyl-ACP → NAD + 5-methyl-hexanoyl-ACP  (cytosol)
   Genes: peg.780

124. 4-methyl-3-oxo-hexanoyl-ACP:NADP+ oxidoreductase, EC 1.1.1.0
   NADPH + H+ + 4-methyl-3-oxo-hexanoyl-ACP ⇌ NADP + 4-methyl-3-hydroxy-hexanoyl-ACP  (cytosol)
   Genes: (peg.1269) or (peg.2042) or (peg.2102) or (peg.2123) or (peg.504) or (peg.567)

125. 4-methyl-3-hydroxy-hexanoyl-ACP hydro-lyase, EC 4.2.1.0
   4-methyl-3-hydroxy-hexanoyl-ACP ⇌ H2O + 4-methyl-trans-hex-2-enoyl-ACP  (cytosol)
   Genes: peg.1268

126. 4-methyl-trans-hex-2-enoyl-ACP:NADP+ oxidoreductase (A-specific), EC 1.3.1.0
   NADPH + H+ + 4-methyl-trans-hex-2-enoyl-ACP → NADP + 4-methyl-hexanoyl-ACP  (cytosol)
   Genes: peg.2643

127. 4-methyl-hexanoyl-ACP:malonyl-[acyl-carrier-protein] C-acyltransferase (decarboxylating), EC 2.3.1.0
   H+ + Malonyl-acyl-carrierprotein- + 4-methyl-hexanoyl-ACP → CO2 + ACP + 6-methyl-3-oxo-octanoyl-ACP  (cytosol)
   Genes: (peg.1266 and peg.1271) or (peg.1266 and peg.991)

128. 6-methyl-3-oxo-octanoyl-ACP:NADP+ oxidoreductase, EC 1.1.1.0
   NADPH + H+ + 6-methyl-3-oxo-octanoyl-ACP ⇌ NADP + 6-methyl-3-hydroxy-octanoyl-ACP  (cytosol)
   Genes: (peg.1269) or (peg.2042) or (peg.2102) or (peg.2123) or (peg.504) or (peg.567)

129. 6-methyl-3-hydroxy-octanoyl-ACP hydro-lyase, EC 4.2.1.0
   6-methyl-3-hydroxy-octanoyl-ACP ⇌ H2O + 6-methyl-trans-oct-2-enoyl-ACP  (cytosol)
   Genes: peg.1268

130. 6-methyl-trans-oct-2-enoyl-ACP:NADP+ oxidoreductase (A-specific), EC 1.3.1.0
   NADPH + H+ + 6-methyl-trans-oct-2-enoyl-ACP → NADP + 6-methyl-octanoyl-ACP  (cytosol)
   Genes: peg.2643

131. 6-methyl-octanoyl-ACP:malonyl-[acyl-carrier-protein] C-acyltransferase (decarboxylating), EC 2.3.1.0
   H+ + Malonyl-acyl-carrierprotein- + 6-methyl-octanoyl-ACP → CO2 + ACP + 8-methyl-3-oxo-decanoyl-ACP  (cytosol)
   Genes: (peg.1266 and peg.1271) or (peg.1266 and peg.991)

132. 8-methyl-3-oxo-decanoyl-ACP:NADP+ oxidoreductase, EC 1.1.1.0
   NADPH + H+ + 8-methyl-3-oxo-decanoyl-ACP ⇌ NADP + 8-methyl-3-hydroxy-decanoyl-ACP  (cytosol)
   Genes: (peg.1269) or (peg.2042) or (peg.2102) or (peg.2123) or (peg.504) or (peg.567)

133. 8-methyl-3-hydroxy-decanoyl-ACP hydro-lyase, EC 4.2.1.0
   8-methyl-3-hydroxy-decanoyl-ACP ⇌ H2O + 8-methyl-trans-dec-2-enoyl-ACP  (cytosol)
   Genes: peg.1268

134. 8-methyl-trans-dec-2-enoyl-ACP:NADP+ oxidoreductase (A-specific), EC 1.3.1.0
   NADPH + H+ + 8-methyl-trans-dec-2-enoyl-ACP → NADP + 8-methyl-decanoyl-ACP  (cytosol)
   Genes: peg.2643

135. 8-methyl-decanoyl-ACP:malonyl-[acyl-carrier-protein] C-acyltransferase (decarboxylating), EC 2.3.1.0
   H+ + Malonyl-acyl-carrierprotein- + 8-methyl-decanoyl-ACP → CO2 + ACP + 10-methyl-3-oxo-dodecanoyl-ACP  (cytosol)
   Genes: (peg.1266 and peg.1271) or (peg.1266 and peg.991)

136. 10-methyl-3-oxo-dodecanoyl-ACP:NADP+ oxidoreductase, EC 1.1.1.0
   NADPH + H+ + 10-methyl-3-oxo-dodecanoyl-ACP ⇌ NADP + 10-methyl-3-hydroxy-dodecanoyl-ACP  (cytosol)
   Genes: (peg.1269) or (peg.2042) or (peg.2102) or (peg.2123) or (peg.504) or (peg.567)

137. 10-methyl-3-hydroxy-dodecanoyl-ACP hydro-lyase, EC 4.2.1.0
   10-methyl-3-hydroxy-dodecanoyl-ACP ⇌ H2O + 10-methyl-trans-dodec-2-enoyl-ACP  (cytosol)
   Genes: peg.1268

138. 10-methyl-trans-dodec-2-enoyl-ACP:NAD+ oxidoreductase (A-specific), EC 1.3.1.0
   NADH + H+ + 10-methyl-trans-dodec-2-enoyl-ACP → NAD + 10-methyl-dodecanoyl-ACP  (cytosol)
   Genes: peg.780

139. 10-methyl-dodecanoyl-ACP:malonyl-[acyl-carrier-protein] C-acyltransferase (decarboxylating), EC 2.3.1.0
   H+ + Malonyl-acyl-carrierprotein- + 10-methyl-dodecanoyl-ACP → CO2 + ACP + 12-methyl-3-oxo-tetra-decanoyl-ACP  (cytosol)
   Genes: (peg.1266 and peg.1271) or (peg.1266 and peg.991)

140. 12-methyl-3-oxo-tetra-decanoyl-ACP:NADP+ oxidoreductase, EC 1.1.1.0
   NADPH + H+ + 12-methyl-3-oxo-tetra-decanoyl-ACP ⇌ NADP + 12-methyl-3-hydroxy-tetra-decanoyl-ACP  (cytosol)
   Genes: (peg.1269) or (peg.2042) or (peg.2102) or (peg.2123) or (peg.504) or (peg.567)

141. 12-methyl-3-hydroxy-tetra-decanoyl-ACP hydro-lyase, EC 4.2.1.0
   12-methyl-3-hydroxy-tetra-decanoyl-ACP ⇌ H2O + 12-methyl-trans-tetra-dec-2-enoyl-ACP  (cytosol)
   Genes: peg.1268

142. 12-methyl-trans-tetra-dec-2-enoyl-ACP:NADP+ oxidoreductase (A-specific), EC 1.3.1.0
   NADPH + H+ + 12-methyl-trans-tetra-dec-2-enoyl-ACP → NADP + 12-methyl-tetra-decanoyl-ACP  (cytosol)
   Genes: peg.2643

143. 12-methyl-tetra-decanoyl-ACP:malonyl-[acyl-carrier-protein] C-acyltransferase (decarboxylating), EC 2.3.1.0
   H+ + Malonyl-acyl-carrierprotein- + 12-methyl-tetra-decanoyl-ACP → CO2 + ACP + 14-methyl-3-oxo-hexa-decanoyl-ACP  (cytosol)
   Genes: (peg.1266 and peg.1271) or (peg.1266 and peg.991)

144. 14-methyl-3-oxo-hexa-decanoyl-ACP:NADP+ oxidoreductase, EC 1.1.1.0
   NADPH + H+ + 14-methyl-3-oxo-hexa-decanoyl-ACP ⇌ NADP + 14-methyl-3-hydroxy-hexa-decanoyl-ACP  (cytosol)
   Genes: (peg.1269) or (peg.2042) or (peg.2102) or (peg.2123) or (peg.504) or (peg.567)

145. 14-methyl-3-hydroxy-hexa-decanoyl-ACP hydro-lyase, EC 4.2.1.0
   14-methyl-3-hydroxy-hexa-decanoyl-ACP ⇌ H2O + 14-methyl-trans-hexa-dec-2-enoyl-ACP  (cytosol)
   Genes: peg.1268

146. 14-methyl-trans-hexa-dec-2-enoyl-ACP:NAD+ oxidoreductase (A-specific), EC 1.3.1.0
   NADH + H+ + 14-methyl-trans-hexa-dec-2-enoyl-ACP → NAD + 14-methyl-hexa-decanoyl-ACP  (cytosol)
   Genes: peg.780

147. 14-methyl-trans-hexa-dec-2-enoyl-ACP:NADP+ oxidoreductase (A-specific), EC 1.3.1.0
   NADPH + H+ + 14-methyl-trans-hexa-dec-2-enoyl-ACP → NADP + 14-methyl-hexa-decanoyl-ACP  (cytosol)
   Genes: peg.2643

148. 12-methyl-trans-tetra-dec-2-enoyl-ACP:NAD+ oxidoreductase (A-specific), EC 1.3.1.0
   NADH + H+ + 12-methyl-trans-tetra-dec-2-enoyl-ACP → NAD + 12-methyl-tetra-decanoyl-ACP  (cytosol)
   Genes: peg.780

149. 10-methyl-trans-dodec-2-enoyl-ACP:NADP+ oxidoreductase (A-specific), EC 1.3.1.0
   NADPH + H+ + 10-methyl-trans-dodec-2-enoyl-ACP → NADP + 10-methyl-dodecanoyl-ACP  (cytosol)
   Genes: peg.2643

150. 8-methyl-trans-dec-2-enoyl-ACP:NAD+ oxidoreductase (A-specific), EC 1.3.1.0
   NADH + H+ + 8-methyl-trans-dec-2-enoyl-ACP → NAD + 8-methyl-decanoyl-ACP  (cytosol)
   Genes: peg.780

151. 6-methyl-trans-oct-2-enoyl-ACP:NAD+ oxidoreductase (A-specific), EC 1.3.1.0
   NADH + H+ + 6-methyl-trans-oct-2-enoyl-ACP → NAD + 6-methyl-octanoyl-ACP  (cytosol)
   Genes: peg.780

152. 4-methyl-trans-hex-2-enoyl-ACP:NAD+ oxidoreductase (A-specific), EC 1.3.1.0
   NADH + H+ + 4-methyl-trans-hex-2-enoyl-ACP → NAD + 4-methyl-hexanoyl-ACP  (cytosol)
   Genes: peg.780

153. 4-methyl-3-oxo-pentanoyl-ACP:NADP+ oxidoreductase, EC 1.1.1.0
   NADPH + H+ + 4-methyl-3-oxo-pentanoyl-ACP ⇌ NADP + 4-methyl-3-hydroxy-pentanoyl-ACP  (cytosol)
   Genes: (peg.1269) or (peg.2042) or (peg.2102) or (peg.2123) or (peg.504) or (peg.567)

154. 4-methyl-3-hydroxy-pentanoyl-ACP hydro-lyase, EC 4.2.1.0
   4-methyl-3-hydroxy-pentanoyl-ACP ⇌ H2O + 4-methyl-trans-pent-2-enoyl-ACP  (cytosol)
   Genes: peg.1268

155. 4-methyl-trans-pent-2-enoyl-ACP:NADP+ oxidoreductase (A-specific), EC 1.3.1.0
   NADPH + H+ + 4-methyl-trans-pent-2-enoyl-ACP → NADP + 4-methyl-pentanoyl-ACP  (cytosol)
   Genes: peg.2643

156. 4-methyl-pentanoyl-ACP:malonyl-[acyl-carrier-protein] C-acyltransferase (decarboxylating), EC 2.3.1.0
   H+ + Malonyl-acyl-carrierprotein- + 4-methyl-pentanoyl-ACP → CO2 + ACP + 6-methyl-3-oxo-heptanoyl-ACP  (cytosol)
   Genes: (peg.1266 and peg.1271) or (peg.1266 and peg.991)

157. 6-methyl-3-oxo-heptanoyl-ACP:NADP+ oxidoreductase, EC 1.1.1.0
   NADPH + H+ + 6-methyl-3-oxo-heptanoyl-ACP ⇌ NADP + 6-methyl-3-hydroxy-heptanoyl-ACP  (cytosol)
   Genes: (peg.1269) or (peg.2042) or (peg.2102) or (peg.2123) or (peg.504) or (peg.567)

158. 6-methyl-3-hydroxy-heptanoyl-ACP hydro-lyase, EC 4.2.1.0
   6-methyl-3-hydroxy-heptanoyl-ACP ⇌ H2O + 6-methyl-trans-hept-2-enoyl-ACP  (cytosol)
   Genes: peg.1268

159. 6-methyl-trans-hept-2-enoyl-ACP:NAD+ oxidoreductase (A-specific), EC 1.3.1.0
   NADH + H+ + 6-methyl-trans-hept-2-enoyl-ACP → NAD + 6-methyl-heptanoyl-ACP  (cytosol)
   Genes: peg.780

160. 6-methyl-heptanoyl-ACP:malonyl-[acyl-carrier-protein] C-acyltransferase (decarboxylating), EC 2.3.1.0
   H+ + Malonyl-acyl-carrierprotein- + 6-methyl-heptanoyl-ACP → CO2 + ACP + 8-methyl-3-oxo-nonanoyl-ACP  (cytosol)
   Genes: (peg.1266 and peg.1271) or (peg.1266 and peg.991)